Cardiolipin Biosynthesis CL(a-13:0/i-15:0/i-16:0/i-19:0) (SMP0046415, PW047321)

Organism: Homo sapiens
Category: Disease

Summary
Cardiolipin (CL) is an important component of the inner mitochondrial membrane where it constitutes about 20% of the total lipid composition. It is essential for the optimal function of numerous enzymes that are involved in mitochondrial energy metabolism. (Wikipedia) Cardiolipin biosynthesis occurs mainly in the mitochondria, but there also exists an alternative synthesis route for CDP-diacylglycerol that takes place in the endoplasmic reticulum. This second route may supplement this pathway. All membrane-localized enzymes are coloured dark green in the image. First, dihydroxyacetone phosphate (or glycerone phosphate) from glycolysis is used by the cytosolic enzyme glycerol-3-phosphate dehydrogenase [NAD(+)] to synthesize sn-glycerol 3-phosphate. Second, the mitochondrial outer membrane enzyme glycerol-3-phosphate acyltransferase esterifies an acyl-group to the sn-1 position of sn-glycerol 3-phosphate to form 1-acyl-sn-glycerol 3-phosphate (lysophosphatidic acid or LPA). Third, the enzyme 1-acyl-sn-glycerol-3-phosphate acyltransferase converts LPA into phosphatidic acid (PA or 1,2-diacyl-sn-glycerol 3-phosphate) by esterifying an acyl-group to the sn-2 position of the glycerol backbone. PA is then transferred to the inner mitochondrial membrane to continue cardiolipin synthesis. Fourth, magnesium-dependent phosphatidate cytidylyltransferase catalyzes the conversion of PA into CDP-diacylglycerol. Fifth, CDP-diacylglycerol--glycerol-3-phosphate 3-phosphatidyltransferase synthesizes phosphatidylglycerophosphate (PGP). Sixth, phosphatidylglycerophosphatase and protein-tyrosine phosphatase dephosphorylates PGP to form phosphatidylglycerol (PG). Last, cardiolipin synthase catalyzes the synthesis of cardiolipin by transferring a phosphatidyl group from a second CDP-diacylglycerol to PG. It requires a divalent metal cation cofactor. Newly synthesized cardiolipins undergo remodeling, a process carried out by the enzyme tafazzin. A mutated tafazzin gene disrupts this post-synthetic remodeling and causes Barth syndrome (BTHS), an X-linked human disease (PMID: 16973164). BTHS patients seem to lack acyl specificity and consequently, many potential cardiolipin species can exist (PMID: 16226238).

Steps
1. NADH + Dihydroxyacetone phosphate + Hydrogen Ion => NAD + Glycerol 3-phosphate; enzyme: Glycerol-3-phosphate dehydrogenase [NAD(+)], cytoplasmic (GPD1)
2. Anteisotridecanoyl-CoA + Glycerol 3-phosphate => Coenzyme A + LPA(a-13:0/0:0); enzyme: Glycerol-3-phosphate acyltransferase 1, mitochondrial (GPAM)
3. Isopentadecanoyl-CoA + LPA(a-13:0/0:0) => Coenzyme A + PA(a-13:0/i-15:0); enzyme: 1-acyl-sn-glycerol-3-phosphate acyltransferase epsilon (AGPAT5)
4. Cytidine triphosphate + PA(a-13:0/i-15:0) => CDP-DG(a-13:0/i-15:0) + Pyrophosphate; enzyme: Phosphatidate cytidylyltransferase 2 (CDS2); EC 2.7.7.41
5. CDP-DG(a-13:0/i-15:0) + Glycerol 3-phosphate => Cytidine monophosphate + PGP(a-13:0/i-15:0); enzyme: CDP-diacylglycerol--glycerol-3-phosphate 3-phosphatidyltransferase, mitochondrial (PGS1); EC 2.7.8.5
6. Water + PGP(a-13:0/i-15:0) => PG(a-13:0/i-15:0) + Phosphate; enzyme: Phosphatidylglycerophosphatase and protein-tyrosine phosphatase 1 (PTPMT1)
7. PG(a-13:0/i-15:0) + CDP-DG(i-16:0/i-19:0) => Cytidine monophosphate + CL(a-13:0/i-15:0/i-16:0/i-19:0); enzyme: Cardiolipin synthase (CRLS1)

Linked pathways
Glycolysis via Dihydroxyacetone phosphate

Proteins
Phosphatidate cytidylyltransferase 2 (CDS2, O95674); Cardiolipin synthase (CRLS1, Q9UJA2); CDP-diacylglycerol--glycerol-3-phosphate 3-phosphatidyltransferase, mitochondrial (PGS1, Q32NB8); Glycerol-3-phosphate acyltransferase 1, mitochondrial (GPAM, Q9HCL2); Glycerol-3-phosphate dehydrogenase [NAD(+)], cytoplasmic (GPD1, P21695); Phosphatidylglycerophosphatase and protein-tyrosine phosphatase 1 (PTPMT1, Q8WUK0); 1-acyl-sn-glycerol-3-phosphate acyltransferase epsilon (AGPAT5, Q9NUQ2)

Metabolites
Anteisotridecanoyl-CoA; CDP-DG(a-13:0/i-15:0); CDP-DG(i-16:0/i-19:0); CL(a-13:0/i-15:0/i-16:0/i-19:0); Coenzyme A; Cytidine monophosphate; Cytidine triphosphate; Dihydroxyacetone phosphate; Glycerol 3-phosphate; Hydrogen Ion; Isopentadecanoyl-CoA; LPA(a-13:0/0:0); NAD; NADH; PA(a-13:0/i-15:0); PG(a-13:0/i-15:0); PGP(a-13:0/i-15:0); Phosphate; Pyrophosphate; Water

References
PMID 16678169, PMID 21173190, PMID 22409430, PMID 18238778, PMID 16460752, PMID 24549054, PMID 7772607, PMID 14702039, PMID 17974005